Amino sugar and nucleotide sugar metabolism in an organism or community that the file does not name
Subsystem of bin6.mdl (vicru93/Community-scale-metabolic-modelling-in-AD), a genome-scale metabolic model of an organism or community that the file does not name. It holds 11 reactions and 16 genes.
The model file names no subsystems; reactions are grouped by the subsystem or pathway that their identifiers have in BiGG, VMH, KEGG or MetaCyc, so a group may be only a fragment of its pathway.

1. UDP-N-acetylmuramate:NADP+ oxidoreductase (rxn02285_c0), EC 1.3.1.98, 1.1.1.158
   NADP + UDP-MurNAc <=> NADPH + H+ + UDP-N-acetylglucosamine enolpyruvate  (cytosol)
   Genes: (bin6.fa_assembly.RAST.CDS.1857_mRNA and bin6.fa_assembly.RAST.CDS.1857) or bin6.fa_assembly.RAST.CDS.1857

2. chitobiose N-acetylglucosaminohydrolase (rxn00016_c0), EC 3.2.1.52
   H2O + Chitobiose => 2 N-Acetyl-D-glucosamine  (cytosol)
   Genes: bin6.fa_assembly.RAST.CDS.582_mRNA and bin6.fa_assembly.RAST.CDS.582

3. Acetyl-CoA:D-glucosamine-1-phosphate N-acetyltransferase (rxn03638_c0), EC 2.3.1.157
   Acetyl-CoA + D-Glucosamine1-phosphate => CoA + H+ + N-Acetyl-D-glucosamine1-phosphate  (cytosol)
   Genes: bin6.fa_assembly.RAST.CDS.1420

4. UTP:N-acetyl-alpha-D-glucosamine-1-phosphate uridylyltransferase (rxn00293_c0), EC 2.7.7.23
   UTP + N-Acetyl-D-glucosamine1-phosphate => PPi + UDP-N-acetylglucosamine  (cytosol)
   Genes: bin6.fa_assembly.RAST.CDS.1420

5. UDP-N-acetyl-D-glucosamine 2-epimerase (rxn00292_c0), EC 3.2.1.183, 5.1.3.14
   H2O + UDP-N-acetylglucosamine => UDP + N-Acetyl-D-mannosamine  (cytosol)
   Genes: bin6.fa_assembly.RAST.CDS.1203 and bin6.fa_assembly.RAST.CDS.1203_mRNA

6. phosphoenolpyruvate:N-acetyl-D-mannosamine C-(1-carboxyvinyl)transferase (phosphate-hydrolysing, 2-carboxy-2-oxoethyl-forming) (rxn01316_c0), EC 2.5.1.56, 4.1.3.19
   H2O + Phosphoenolpyruvate + N-Acetyl-D-mannosamine => Phosphate + Neu5Ac  (cytosol)
   Genes: bin6.fa_assembly.RAST.CDS.239

7. UDP-N-acetyl-D-glucosamine 2-epimerase (rxn00297_c0), EC 5.1.3.14
   UDP-N-acetylglucosamine <=> UDP-N-acetyl-D-mannosamine  (cytosol)
   Genes: bin6.fa_assembly.RAST.CDS.1203 and bin6.fa_assembly.RAST.CDS.1203_mRNA

8. Phosphoenolpyruvate:UDP-N-acetyl-D-glucosamine 1-carboxyvinyl-transferase (rxn00461_c0), EC 2.5.1.7
   UDP-N-acetylglucosamine + Phosphoenolpyruvate => Phosphate + UDP-N-acetylglucosamine enolpyruvate  (cytosol)
   Genes: bin6.fa_assembly.RAST.CDS.1440 and bin6.fa_assembly.RAST.CDS.1440_mRNA

9. UDP-N-acetyl-D-glucosamine:NAD+ 6-oxidoreductase (rxn00298_c0), EC 1.1.1.136
   H2O + 2 NAD + UDP-N-acetylglucosamine <=> 2 NADH + 3 H+ + UDP-N-acetyl-D-glucosaminouronate  (cytosol)
   Genes: bin6.fa_assembly.RAST.CDS.1424_mRNA and bin6.fa_assembly.RAST.CDS.1424

10. D-Glucosamine 1-phosphate 1,6-phosphomutase (rxn01485_c0), EC 5.4.2.10
   D-Glucosamine1-phosphate <=> D-Glucosamine phosphate  (cytosol)
   Genes: bin6.fa_assembly.RAST.CDS.728 and bin6.fa_assembly.RAST.CDS.728_mRNA

11. D-glucosamine-6-phosphate aminohydrolase (ketol isomerizing) (rxn00552_c0), EC 3.5.99.6
   H2O + D-Glucosamine phosphate => NH3 + D-fructose-6-phosphate  (cytosol)
   Genes: bin6.fa_assembly.RAST.CDS.2318_mRNA and bin6.fa_assembly.RAST.CDS.2318